Lactobacillus paralimentarius DSM 13238 = JCM 10415 (Tjmoutinho/Lactobacillus): Sphingolipid metabolism
Organism: Companilactobacillus paralimentarius DSM 13238 = JCM 10415
3 reactions and 5 genes.
The model file names no subsystems; reactions are grouped by the subsystem or pathway that their identifiers have in BiGG, VMH, KEGG or MetaCyc, so a group may be only a fragment of its pathway.

reaction | equation | compartment | EC | gene rule | PMID
rxn11567_c: beta-D-Galactosyl-1,4-beta-D-glucosylceramide galactohydrolase | H2O + LacCer ⇌ Galactose + Glucocerebroside | cytosol | 3.2.1.23 | 1122151_._5_._peg_._100 or 1122151_._5_._peg_._101 | -
rxn02409_c: beta-D-Galactosyl-1,4-beta-D-glucosylceramide galactohydrolase | H2O + LacCer ⇌ beta D-Galactose + Glucocerebroside | cytosol | 3.2.1.23 | 1122151_._5_._peg_._100 or 1122151_._5_._peg_._101 | -
rxn02821_c: Acylneuraminyl hydrolase | Neu5Ac + Cerebroside ⇌ H2O + GM4 | cytosol | 3.2.1.18 | 1122151_._5_._peg_._1564 or 1122151_._5_._peg_._2052 or 1122151_._5_._peg_._54 | -

Genes: 1122151_._5_._peg_._100, 1122151_._5_._peg_._101, 1122151_._5_._peg_._1564, 1122151_._5_._peg_._2052, 1122151_._5_._peg_._54